A KEGG organism pathway
Organism: Kosakonia sp. SMBL-WEM22 (Prokaryotes > Bacteria > Enterobacteria > Kosakonia)
The steps and any description are KEGG's general ones. This genome's genes are matched to them by orthology.

Reaction sequence 1
Step 1: Nitrate => Nitrite. Nitrite + Acceptor + H2O <=> Nitrate + Reduced acceptor (R00798, EC 1.7.99.-). Catalysed by nitrate reductase / nitrite oxidoreductase, alpha subunit: HF650_12430; nitrate reductase / nitrite oxidoreductase, beta subunit: narH (HF650_12425); assimilatory nitrate reductase catalytic subunit: HF650_11530; nitrate reductase gamma subunit: narI (HF650_12415). Alternatively: Nitrate + Hydroquinone <=> Nitrite + Quinone + H2O (R09497, EC 1.7.5.1). Catalysed by nitrate reductase / nitrite oxidoreductase, alpha subunit: HF650_12430; nitrate reductase / nitrite oxidoreductase, beta subunit: narH; nitrate reductase gamma subunit: narI.
Step 2: Nitrite => Ammonia. Ammonia + 3 NAD+ + 2 H2O <=> Nitrite + 3 NADH + 3 H+ (R00787, EC 1.7.1.15, 1.7.1.4). Catalysed by nitrite reductase [NAD(P)H]: nirD (HF650_11535); nitrite reductase (NADH) large subunit: HF650_21955; nitrite reductase (NADH) small subunit: nirD (HF650_21960).

This pathway is Nitrogen cycle - Kosakonia sp. SMBL-WEM22.
KEGG pathway kob01310
Class: Pathway map

Modules complete in this genome
Assimilatory nitrate reduction, nitrate => ammonia (M00531)
Dissimilatory nitrate reduction, nitrate => ammonia (M00530)
